One subsystem of SRR9220414.asm1 (Gibbons-Lab/2021_microbiome_course_data), a genome-scale metabolic model of an organism or community that the file does not name: 4 reactions and 3 genes.
The model file names no subsystems; reactions are grouped by the subsystem or pathway that their identifiers have in BiGG, VMH, KEGG or MetaCyc, so a group may be only a fragment of its pathway.

reaction | equation | compartment | EC | gene rule | PMID
Dehydroglycine Hydratase | Dehydroglycine + H2O + H+ => Glyoxylate + Ammonium | cytosol | - | none (spontaneous) | -
Glycolate dehydrogenase (NAD) | Glyoxylate + H+ + Nicotinamide adenine dinucleotide - reduced => Glycolate + Nicotinamide adenine dinucleotide | cytosol | 1.1.1.26, 1.1.1.29, 1.1.1.79 | k141_43_29 or k141_47_2 | -
Glycolate dehydrogenase (NADP) | Glyoxylate + H+ + Nicotinamide adenine dinucleotide phosphate - reduced => Glycolate + Nicotinamide adenine dinucleotide phosphate | cytosol | 1.1.1.79 | k141_47_2 | -
Glycerate kinase | ATP + (R)-Glycerate => 3-Phospho-D-glycerate + ADP + H+ | cytosol | 2.7.1.31 | k141_53_126 | -

Subsystem: Glyoxylate Metabolism